A KEGG organism pathway
Organism: Leptothrix cholodnii (Prokaryotes > Bacteria > Betaproteobacteria > Leptothrix)
The steps and any description are KEGG's general ones. This genome's genes are matched to them by orthology.

## Reaction sequence 1
Step 1: Acetyl-[acyl-carrier protein] + Malonyl-[acyl-carrier protein] => Acetoacetyl-[acp]. Acetyl-[acyl-carrier protein] + Malonyl-[acyl-carrier protein] <=> Acetoacetyl-[acp] + CO2 + Acyl-carrier protein (R04355, EC 2.3.1.179). Catalysed by 3-oxoacyl-[acyl-carrier-protein] synthase II: Lcho_0607.
Step 2: Acetoacetyl-[acp] => (3R)-3-Hydroxybutanoyl-[acyl-carrier protein]. (3R)-3-Hydroxybutanoyl-[acyl-carrier protein] + NADP+ <=> Acetoacetyl-[acp] + NADPH + H+ (R04533, EC 1.1.1.100). Catalysed by 3-oxoacyl-[acyl-carrier protein] reductase: Lcho_0609, Lcho_1226, Lcho_3979.
Step 3: (3R)-3-Hydroxybutanoyl-[acyl-carrier protein] => But-2-enoyl-[acyl-carrier protein]. (3R)-3-Hydroxybutanoyl-[acyl-carrier protein] <=> But-2-enoyl-[acyl-carrier protein] + H2O (R04428, EC 4.2.1.59). Catalysed by 3-hydroxyacyl-[acyl-carrier-protein] dehydratase: Lcho_2839.
Step 4: But-2-enoyl-[acyl-carrier protein] => Butyryl-[acp]. Butyryl-[acp] + NAD+ <=> But-2-enoyl-[acyl-carrier protein] + NADH + H+ (R04429, EC 1.3.1.9). Catalysed by enoyl-[acyl-carrier protein] reductase I: Lcho_1698, Lcho_2795. Alternatively: Butyryl-[acp] + NADP+ <=> But-2-enoyl-[acyl-carrier protein] + NADPH + H+ (R04430, EC 1.3.1.10). Catalysed by enoyl-[acyl-carrier protein] reductase I: Lcho_1698, Lcho_2795.
Step 5: Butyryl-[acp] + Malonyl-[acyl-carrier protein] => 3-Oxohexanoyl-[acp]. Butyryl-[acp] + Malonyl-[acyl-carrier protein] <=> 3-Oxohexanoyl-[acp] + CO2 + Acyl-carrier protein (R04952, EC 2.3.1.179). Catalysed by 3-oxoacyl-[acyl-carrier-protein] synthase II: Lcho_0607.
Step 6: 3-Oxohexanoyl-[acp] => (3R)-3-Hydroxyhexanoyl-[acyl-carrier protein]. (3R)-3-Hydroxyhexanoyl-[acyl-carrier protein] + NADP+ <=> 3-Oxohexanoyl-[acp] + NADPH + H+ (R04953, EC 1.1.1.100). Catalysed by 3-oxoacyl-[acyl-carrier protein] reductase: Lcho_0609, Lcho_1226, Lcho_3979.
Step 7: (3R)-3-Hydroxyhexanoyl-[acyl-carrier protein] => trans-Hex-2-enoyl-[acp]. (3R)-3-Hydroxyhexanoyl-[acyl-carrier protein] <=> trans-Hex-2-enoyl-[acp] + H2O (R04954, EC 4.2.1.59). Catalysed by 3-hydroxyacyl-[acyl-carrier-protein] dehydratase: Lcho_2839.
Step 8: trans-Hex-2-enoyl-[acp] => Hexanoyl-[acp]. Hexanoyl-[acp] + NAD+ <=> trans-Hex-2-enoyl-[acp] + NADH + H+ (R04955, EC 1.3.1.9). Catalysed by enoyl-[acyl-carrier protein] reductase I: Lcho_1698, Lcho_2795. Alternatively: Hexanoyl-[acp] + NADP+ <=> trans-Hex-2-enoyl-[acp] + NADPH + H+ (R04956, EC 1.3.1.10). Catalysed by enoyl-[acyl-carrier protein] reductase I: Lcho_1698, Lcho_2795.
Step 9: Hexanoyl-[acp] + Malonyl-[acyl-carrier protein] => 3-Oxooctanoyl-[acp]. Hexanoyl-[acp] + Malonyl-[acyl-carrier protein] <=> 3-Oxooctanoyl-[acp] + CO2 + Acyl-carrier protein (R04957, EC 2.3.1.179). Catalysed by 3-oxoacyl-[acyl-carrier-protein] synthase II: Lcho_0607.
Step 10: 3-Oxooctanoyl-[acp] => (3R)-3-Hydroxyoctanoyl-[acyl-carrier protein]. (3R)-3-Hydroxyoctanoyl-[acyl-carrier protein] + NADP+ <=> 3-Oxooctanoyl-[acp] + NADPH + H+ (R04536, EC 1.1.1.100). Catalysed by 3-oxoacyl-[acyl-carrier protein] reductase: Lcho_0609, Lcho_1226, Lcho_3979.
Step 11: (3R)-3-Hydroxyoctanoyl-[acyl-carrier protein] => trans-Oct-2-enoyl-[acp]. (3R)-3-Hydroxyoctanoyl-[acyl-carrier protein] <=> trans-Oct-2-enoyl-[acp] + H2O (R04537, EC 4.2.1.59). Catalysed by 3-hydroxyacyl-[acyl-carrier-protein] dehydratase: Lcho_2839.
Step 12: trans-Oct-2-enoyl-[acp] => Octanoyl-[acp]. Octanoyl-[acp] + NAD+ <=> trans-Oct-2-enoyl-[acp] + NADH + H+ (R04958, EC 1.3.1.9). Catalysed by enoyl-[acyl-carrier protein] reductase I: Lcho_1698, Lcho_2795. Alternatively: Octanoyl-[acp] + NADP+ <=> trans-Oct-2-enoyl-[acp] + NADPH + H+ (R04959, EC 1.3.1.10). Catalysed by enoyl-[acyl-carrier protein] reductase I: Lcho_1698, Lcho_2795.
Step 13: Octanoyl-[acp] + Malonyl-[acyl-carrier protein] => 3-Oxodecanoyl-[acp]. Octanoyl-[acp] + Malonyl-[acyl-carrier protein] <=> 3-Oxodecanoyl-[acp] + CO2 + Acyl-carrier protein (R04960, EC 2.3.1.179). Catalysed by 3-oxoacyl-[acyl-carrier-protein] synthase II: Lcho_0607.
Step 14: 3-Oxodecanoyl-[acp] => (3R)-3-Hydroxydecanoyl-[acyl-carrier protein]. (3R)-3-Hydroxydecanoyl-[acyl-carrier protein] + NADP+ <=> 3-Oxodecanoyl-[acp] + NADPH (R04534, EC 1.1.1.100). Catalysed by 3-oxoacyl-[acyl-carrier protein] reductase: Lcho_0609, Lcho_1226, Lcho_3979.
Step 15: (3R)-3-Hydroxydecanoyl-[acyl-carrier protein] => trans-Dec-2-enoyl-[acp]. (3R)-3-Hydroxydecanoyl-[acyl-carrier protein] <=> trans-Dec-2-enoyl-[acp] + H2O (R04535, EC 4.2.1.59). Catalysed by 3-hydroxyacyl-[acyl-carrier-protein] dehydratase: Lcho_2839.
Step 16: trans-Dec-2-enoyl-[acp] => Decanoyl-[acp]. Decanoyl-[acp] + NAD+ <=> trans-Dec-2-enoyl-[acp] + NADH + H+ (R04961, EC 1.3.1.9). Catalysed by enoyl-[acyl-carrier protein] reductase I: Lcho_1698, Lcho_2795. Alternatively: Decanoyl-[acp] + NADP+ <=> trans-Dec-2-enoyl-[acp] + NADPH + H+ (R04962, EC 1.3.1.10). Catalysed by enoyl-[acyl-carrier protein] reductase I: Lcho_1698, Lcho_2795.
Step 17: Decanoyl-[acp] + Malonyl-[acyl-carrier protein] => 3-Oxododecanoyl-[acp]. Decanoyl-[acp] + Malonyl-[acyl-carrier protein] <=> 3-Oxododecanoyl-[acp] + CO2 + Acyl-carrier protein (R04963, EC 2.3.1.179). Catalysed by 3-oxoacyl-[acyl-carrier-protein] synthase II: Lcho_0607.
Step 18: 3-Oxododecanoyl-[acp] => (3R)-3-Hydroxydodecanoyl-[acyl-carrier protein]. (3R)-3-Hydroxydodecanoyl-[acyl-carrier protein] + NADP+ <=> 3-Oxododecanoyl-[acp] + NADPH + H+ (R04964, EC 1.1.1.100). Catalysed by 3-oxoacyl-[acyl-carrier protein] reductase: Lcho_0609, Lcho_1226, Lcho_3979.
Step 19: (3R)-3-Hydroxydodecanoyl-[acyl-carrier protein] => trans-Dodec-2-enoyl-[acp]. (3R)-3-Hydroxydodecanoyl-[acyl-carrier protein] <=> trans-Dodec-2-enoyl-[acp] + H2O (R04965, EC 4.2.1.59). Catalysed by 3-hydroxyacyl-[acyl-carrier-protein] dehydratase: Lcho_2839.
Step 20: trans-Dodec-2-enoyl-[acp] => Dodecanoyl-[acyl-carrier protein]. Dodecanoyl-[acyl-carrier protein] + NAD+ <=> trans-Dodec-2-enoyl-[acp] + NADH + H+ (R04724, EC 1.3.1.9). Catalysed by enoyl-[acyl-carrier protein] reductase I: Lcho_1698, Lcho_2795. Alternatively: Dodecanoyl-[acyl-carrier protein] + NADP+ <=> trans-Dodec-2-enoyl-[acp] + NADPH + H+ (R04725, EC 1.3.1.10). Catalysed by enoyl-[acyl-carrier protein] reductase I: Lcho_1698, Lcho_2795.
Step 21: Dodecanoyl-[acyl-carrier protein] + Malonyl-[acyl-carrier protein] => 3-Oxotetradecanoyl-[acp]. Dodecanoyl-[acyl-carrier protein] + Malonyl-[acyl-carrier protein] <=> 3-Oxotetradecanoyl-[acp] + CO2 + Acyl-carrier protein (R04726, EC 2.3.1.179). Catalysed by 3-oxoacyl-[acyl-carrier-protein] synthase II: Lcho_0607.
Step 22: 3-Oxotetradecanoyl-[acp] => (3R)-3-Hydroxytetradecanoyl-[acyl-carrier protein]. (3R)-3-Hydroxytetradecanoyl-[acyl-carrier protein] + NADP+ <=> 3-Oxotetradecanoyl-[acp] + NADPH + H+ (R04566, EC 1.1.1.100). Catalysed by 3-oxoacyl-[acyl-carrier protein] reductase: Lcho_0609, Lcho_1226, Lcho_3979.
Step 23: (3R)-3-Hydroxytetradecanoyl-[acyl-carrier protein] => trans-Tetradec-2-enoyl-[acp]. (3R)-3-Hydroxytetradecanoyl-[acyl-carrier protein] <=> trans-Tetradec-2-enoyl-[acp] + H2O (R04568, EC 4.2.1.59). Catalysed by 3-hydroxyacyl-[acyl-carrier-protein] dehydratase: Lcho_2839.
Step 24: trans-Tetradec-2-enoyl-[acp] => Tetradecanoyl-[acp]. Tetradecanoyl-[acp] + NAD+ <=> trans-Tetradec-2-enoyl-[acp] + NADH + H+ (R04966, EC 1.3.1.9). Catalysed by enoyl-[acyl-carrier protein] reductase I: Lcho_1698, Lcho_2795. Alternatively: Tetradecanoyl-[acp] + NADP+ <=> trans-Tetradec-2-enoyl-[acp] + NADPH + H+ (R04967, EC 1.3.1.10). Catalysed by enoyl-[acyl-carrier protein] reductase I: Lcho_1698, Lcho_2795.
Step 25: Tetradecanoyl-[acp] + Malonyl-[acyl-carrier protein] => 3-Oxohexadecanoyl-[acp]. Tetradecanoyl-[acp] + Malonyl-[acyl-carrier protein] <=> 3-Oxohexadecanoyl-[acp] + CO2 + Acyl-carrier protein (R04968, EC 2.3.1.179). Catalysed by 3-oxoacyl-[acyl-carrier-protein] synthase II: Lcho_0607.
Step 26: 3-Oxohexadecanoyl-[acp] => (3R)-3-Hydroxypalmitoyl-[acyl-carrier protein]. (3R)-3-Hydroxypalmitoyl-[acyl-carrier protein] + NADP+ <=> 3-Oxohexadecanoyl-[acp] + NADPH + H+ (R04543, EC 1.1.1.100). Catalysed by 3-oxoacyl-[acyl-carrier protein] reductase: Lcho_0609, Lcho_1226, Lcho_3979.
Step 27: (3R)-3-Hydroxypalmitoyl-[acyl-carrier protein] => trans-Hexadec-2-enoyl-[acp]. (3R)-3-Hydroxypalmitoyl-[acyl-carrier protein] <=> trans-Hexadec-2-enoyl-[acp] + H2O (R04544, EC 4.2.1.59). Catalysed by 3-hydroxyacyl-[acyl-carrier-protein] dehydratase: Lcho_2839.
Step 28: trans-Hexadec-2-enoyl-[acp] => Hexadecanoyl-[acp]. Hexadecanoyl-[acp] + NAD+ <=> trans-Hexadec-2-enoyl-[acp] + NADH + H+ (R04969, EC 1.3.1.9). Catalysed by enoyl-[acyl-carrier protein] reductase I: Lcho_1698, Lcho_2795. Alternatively: Hexadecanoyl-[acp] + NADP+ <=> trans-Hexadec-2-enoyl-[acp] + NADPH + H+ (R04970, EC 1.3.1.10). Catalysed by enoyl-[acyl-carrier protein] reductase I: Lcho_1698, Lcho_2795.

## Reaction sequence 2
Step 1: Palmitoyl-CoA => trans-Hexadec-2-enoyl-CoA. Palmitoyl-CoA + FAD <=> trans-Hexadec-2-enoyl-CoA + FADH2 (R01279, EC 1.3.8.7). Catalysed by acyl-CoA dehydrogenase: Lcho_1213.
Step 2: trans-Hexadec-2-enoyl-CoA <=> (S)-3-Hydroxyhexadecanoyl-CoA. (S)-3-Hydroxyhexadecanoyl-CoA <=> trans-Hexadec-2-enoyl-CoA + H2O (R04738, EC 4.2.1.17). Catalysed by enoyl-CoA hydratase: Lcho_0266.
Step 3: (S)-3-Hydroxyhexadecanoyl-CoA <=> 3-Oxopalmitoyl-CoA. (S)-3-Hydroxyhexadecanoyl-CoA + NAD+ <=> 3-Oxopalmitoyl-CoA + NADH + H+ (R04737, EC 1.1.1.35). Catalysed by 3-hydroxyacyl-CoA dehydrogenase: Lcho_0845, Lcho_4031.
Step 4: 3-Oxopalmitoyl-CoA <=> Tetradecanoyl-CoA + Acetyl-CoA. Tetradecanoyl-CoA + Acetyl-CoA <=> CoA + 3-Oxopalmitoyl-CoA (R03991, EC 2.3.1.16). Catalysed by acetyl-CoA acyltransferase: Lcho_4030.
Step 5: Tetradecanoyl-CoA => trans-Tetradec-2-enoyl-CoA. Tetradecanoyl-CoA + FAD <=> trans-Tetradec-2-enoyl-CoA + FADH2 (R03990, EC 1.3.8.7). Catalysed by acyl-CoA dehydrogenase: Lcho_1213.
Step 6: trans-Tetradec-2-enoyl-CoA <=> (S)-3-Hydroxytetradecanoyl-CoA. (S)-3-Hydroxytetradecanoyl-CoA <=> trans-Tetradec-2-enoyl-CoA + H2O (R04740, EC 4.2.1.17). Catalysed by enoyl-CoA hydratase: Lcho_0266.
Step 7: (S)-3-Hydroxytetradecanoyl-CoA <=> 3-Oxotetradecanoyl-CoA. (S)-3-Hydroxytetradecanoyl-CoA + NAD+ <=> 3-Oxotetradecanoyl-CoA + NADH (R04739, EC 1.1.1.35). Catalysed by 3-hydroxyacyl-CoA dehydrogenase: Lcho_0845, Lcho_4031.
Step 8: 3-Oxotetradecanoyl-CoA <=> Lauroyl-CoA + Acetyl-CoA. Lauroyl-CoA + Acetyl-CoA <=> CoA + 3-Oxotetradecanoyl-CoA (R03858, EC 2.3.1.16). Catalysed by acetyl-CoA acyltransferase: Lcho_4030.
Step 9: Lauroyl-CoA => 2-trans-Dodecenoyl-CoA. Lauroyl-CoA + FAD <=> 2-trans-Dodecenoyl-CoA + FADH2 (R03857, EC 1.3.8.7). Catalysed by acyl-CoA dehydrogenase: Lcho_1213.
Step 10: 2-trans-Dodecenoyl-CoA <=> (S)-3-Hydroxydodecanoyl-CoA. (S)-3-Hydroxydodecanoyl-CoA <=> 2-trans-Dodecenoyl-CoA + H2O (R04170, EC 4.2.1.17). Catalysed by enoyl-CoA hydratase: Lcho_0266.
Step 11: (S)-3-Hydroxydodecanoyl-CoA <=> 3-Oxododecanoyl-CoA. (S)-3-Hydroxydodecanoyl-CoA + NAD+ <=> 3-Oxododecanoyl-CoA + NADH + H+ (R04741, EC 1.1.1.35). Catalysed by 3-hydroxyacyl-CoA dehydrogenase: Lcho_0845, Lcho_4031.
Step 12: 3-Oxododecanoyl-CoA <=> Decanoyl-CoA + Acetyl-CoA. Decanoyl-CoA + Acetyl-CoA <=> CoA + 3-Oxododecanoyl-CoA (R04742, EC 2.3.1.16). Catalysed by acetyl-CoA acyltransferase: Lcho_4030.
Step 13: Decanoyl-CoA => trans-Dec-2-enoyl-CoA. Decanoyl-CoA + FAD <=> trans-Dec-2-enoyl-CoA + FADH2 (R04754, EC 1.3.8.7). Catalysed by acyl-CoA dehydrogenase: Lcho_1213.
Step 14: trans-Dec-2-enoyl-CoA <=> (S)-Hydroxydecanoyl-CoA. (S)-Hydroxydecanoyl-CoA <=> trans-Dec-2-enoyl-CoA + H2O (R04744, EC 4.2.1.17). Catalysed by enoyl-CoA hydratase: Lcho_0266.
Step 15: (S)-Hydroxydecanoyl-CoA <=> 3-Oxodecanoyl-CoA. (S)-Hydroxydecanoyl-CoA + NAD+ <=> 3-Oxodecanoyl-CoA + NADH + H+ (R04743, EC 1.1.1.35). Catalysed by 3-hydroxyacyl-CoA dehydrogenase: Lcho_0845, Lcho_4031.
Step 16: 3-Oxodecanoyl-CoA <=> Octanoyl-CoA + Acetyl-CoA. Octanoyl-CoA + Acetyl-CoA <=> CoA + 3-Oxodecanoyl-CoA (R03778, EC 2.3.1.16). Catalysed by acetyl-CoA acyltransferase: Lcho_4030.
Step 17: Octanoyl-CoA => trans-Oct-2-enoyl-CoA. Octanoyl-CoA + FAD <=> trans-Oct-2-enoyl-CoA + FADH2 (R03777, EC 1.3.8.7). Catalysed by acyl-CoA dehydrogenase: Lcho_1213.
Step 18: trans-Oct-2-enoyl-CoA <=> (S)-3-Hydroxyoctanoyl-CoA. (S)-3-Hydroxyoctanoyl-CoA <=> trans-Oct-2-enoyl-CoA + H2O (R04746, EC 4.2.1.17). Catalysed by enoyl-CoA hydratase: Lcho_0266.
Step 19: (S)-3-Hydroxyoctanoyl-CoA <=> 3-Oxooctanoyl-CoA. (S)-3-Hydroxyoctanoyl-CoA + NAD+ <=> 3-Oxooctanoyl-CoA + NADH + H+ (R04745, EC 1.1.1.35). Catalysed by 3-hydroxyacyl-CoA dehydrogenase: Lcho_0845, Lcho_4031.
Step 20: 3-Oxooctanoyl-CoA <=> Hexanoyl-CoA + Acetyl-CoA. Hexanoyl-CoA + Acetyl-CoA <=> CoA + 3-Oxooctanoyl-CoA (R04747, EC 2.3.1.16). Catalysed by acetyl-CoA acyltransferase: Lcho_4030.
Step 21: Hexanoyl-CoA => trans-Hex-2-enoyl-CoA. Hexanoyl-CoA + FAD <=> trans-Hex-2-enoyl-CoA + FADH2 (R04751, EC 1.3.8.1, 1.3.8.7). Catalysed by butyryl-CoA dehydrogenase: Lcho_4207; acyl-CoA dehydrogenase: Lcho_1213.
Step 22: trans-Hex-2-enoyl-CoA <=> (S)-Hydroxyhexanoyl-CoA. (S)-Hydroxyhexanoyl-CoA <=> trans-Hex-2-enoyl-CoA + H2O (R04749, EC 4.2.1.17). Catalysed by enoyl-CoA hydratase: Lcho_0266.
Step 23: (S)-Hydroxyhexanoyl-CoA <=> 3-Oxohexanoyl-CoA. (S)-Hydroxyhexanoyl-CoA + NAD+ <=> 3-Oxohexanoyl-CoA + NADH + H+ (R04748, EC 1.1.1.35). Catalysed by 3-hydroxyacyl-CoA dehydrogenase: Lcho_0845, Lcho_4031.
Step 24: 3-Oxohexanoyl-CoA <=> Butanoyl-CoA + Acetyl-CoA. Acetyl-CoA + Butanoyl-CoA <=> CoA + 3-Oxohexanoyl-CoA (R01177, EC 2.3.1.16, 2.3.1.9). Catalysed by acetyl-CoA C-acetyltransferase: Lcho_0040, Lcho_2086, Lcho_2370, Lcho_3854, Lcho_4205; acetyl-CoA acyltransferase: Lcho_4030.
Step 25: Butanoyl-CoA <=> Crotonoyl-CoA. Butanoyl-CoA + FAD <=> FADH2 + Crotonoyl-CoA (R01175, EC 1.3.8.1, 1.3.8.7). Catalysed by butyryl-CoA dehydrogenase: Lcho_4207; acyl-CoA dehydrogenase: Lcho_1213.
Step 26: Crotonoyl-CoA <=> (S)-3-Hydroxybutanoyl-CoA. (S)-3-Hydroxybutanoyl-CoA <=> Crotonoyl-CoA + H2O (R03026, EC 4.2.1.17). Catalysed by enoyl-CoA hydratase: Lcho_0266.
Step 27: (S)-3-Hydroxybutanoyl-CoA <=> Acetoacetyl-CoA. (S)-3-Hydroxybutanoyl-CoA + NAD+ <=> Acetoacetyl-CoA + NADH + H+ (R01975, EC 1.1.1.35). Catalysed by 3-hydroxyacyl-CoA dehydrogenase: Lcho_0845, Lcho_4031.
Step 28: Acetoacetyl-CoA <=> Acetyl-CoA. 2 Acetyl-CoA <=> CoA + Acetoacetyl-CoA (R00238, EC 2.3.1.16, 2.3.1.9). Catalysed by acetyl-CoA C-acetyltransferase: Lcho_0040, Lcho_2086, Lcho_2370, Lcho_3854, Lcho_4205; acetyl-CoA acyltransferase: Lcho_4030.

## Reaction sequence 3 (genes listed for only part of it)
Step 1: Acetyl-CoA => Malonyl-CoA. ATP + Acetyl-CoA + HCO3- <=> ADP + Orthophosphate + Malonyl-CoA (R00742, EC 6.4.1.2). Catalysed by acetyl-CoA carboxylase, biotin carboxylase subunit: Lcho_3986; acetyl-CoA carboxylase carboxyl transferase subunit alpha: Lcho_1672; acetyl-CoA carboxylase carboxyl transferase subunit beta: Lcho_1684; acetyl-CoA carboxylase biotin carboxyl carrier protein: Lcho_3985.
Step 2: Malonyl-CoA => Malonyl-[acyl-carrier protein]. Malonyl-CoA + Acyl-carrier protein <=> CoA + Malonyl-[acyl-carrier protein] (R01626, EC 2.3.1.39). Catalysed by [acyl-carrier-protein] S-malonyltransferase: Lcho_0073, Lcho_0610.
Step 3: From the substrate of step 1: Acetyl-CoA => Acetyl-[acyl-carrier protein]. Reaction R01624. No gene is listed for this step.
Step 4: Acetyl-[acyl-carrier protein] + Malonyl-[acyl-carrier protein] => Acetoacetyl-[acp]. Reaction R04355 (Lcho_0607), as in step 1 of reaction sequence 1.
* Alternative to steps 3-4: Acetyl-CoA + Malonyl-[acyl-carrier protein] => Acetoacetyl-[acp]. Acetyl-CoA + Malonyl-[acyl-carrier protein] <=> Acetoacetyl-[acp] + CoA + CO2 (R10707, EC 2.3.1.180). Catalysed by 3-oxoacyl-[acyl-carrier-protein] synthase III: Lcho_0611.

## Further reactions
* Hexadecanoic acid => Palmitoyl-CoA. ATP + Hexadecanoic acid + CoA <=> AMP + Palmitoyl-CoA + Diphosphate (R01280, EC 6.2.1.3). Catalysed by long-chain-fatty-acid---CoA ligase: Lcho_0424, Lcho_3434.
* Hexadecanoyl-[acp] => 3-Oxostearoyl-[acp]. Hexadecanoyl-[acp] + Malonyl-[acyl-carrier protein] <=> 3-Oxostearoyl-[acp] + Acyl-carrier protein + CO2 (R07762, EC 2.3.1.179). Catalysed by 3-oxoacyl-[acyl-carrier-protein] synthase II: Lcho_0607.
* 3-Oxostearoyl-[acp] => (3R)-3-Hydroxyoctadecanoyl-[acyl-carrier protein]. 3-Oxostearoyl-[acp] + NADPH + H+ <=> (3R)-3-Hydroxyoctadecanoyl-[acyl-carrier protein] + NADP+ (R07763, EC 1.1.1.100). Catalysed by 3-oxoacyl-[acyl-carrier protein] reductase: Lcho_0609, Lcho_1226, Lcho_3979.
* (3R)-3-Hydroxyoctadecanoyl-[acyl-carrier protein] => (2E)-Octadecenoyl-[acp]. (3R)-3-Hydroxyoctadecanoyl-[acyl-carrier protein] <=> (2E)-Octadecenoyl-[acp] + H2O (R07764, EC 2.3.1.-, 4.2.1.-). Catalysed by 3-hydroxyacyl-[acyl-carrier-protein] dehydratase: Lcho_2839.
* (2E)-Octadecenoyl-[acp] => Octadecanoyl-[acyl-carrier protein]. (2E)-Octadecenoyl-[acp] + NADH + H+ <=> Octadecanoyl-[acyl-carrier protein] + NAD+ (R07765, EC 1.3.1.9). Catalysed by enoyl-[acyl-carrier protein] reductase I: Lcho_1698, Lcho_2795.
* Links Stearoyl-CoA and Oleoyl-CoA. Stearoyl-CoA + 2 Ferrocytochrome b5 + Oxygen + 2 H+ <=> Oleoyl-CoA + 2 Ferricytochrome b5 + 2 H2O (R02222, EC 1.14.19.1). Catalysed by stearoyl-CoA desaturase (Delta-9 desaturase): Lcho_0742.

Name of this pathway: Fatty acid metabolism - Leptothrix cholodnii
KEGG pathway lch01212
Class: Pathway map

## Modules complete in this genome
* beta-Oxidation, acyl-CoA synthesis (M00086)
* Fatty acid biosynthesis, initiation (M00082)
* Fatty acid biosynthesis, elongation (M00083)
* beta-Oxidation (M00087)
